A KEGG organism pathway
Organism: Furfurilactobacillus rossiae (Prokaryotes > Bacteria > Bacilli > Furfurilactobacillus)
Derived from the reference map by orthology, which does not show that the pathway is active here.
Only part of this genome's gene assignments is listed here.

Reactions
  Pyruvate => (S)-2-Acetolactate. (S)-2-Acetolactate + CO2 <=> 2 Pyruvate (R00226, EC 2.2.1.6). Catalysed by acetolactate synthase I/II/III large subunit: LROSL1_1648.
  2-Oxobutanoate => (S)-2-Aceto-2-hydroxybutanoate. Pyruvate + 2-Oxobutanoate <=> (S)-2-Aceto-2-hydroxybutanoate + CO2 (R08648, EC 2.2.1.6). Catalysed by acetolactate synthase I/II/III large subunit: LROSL1_1648.
  L-Aspartate => 4-Phospho-L-aspartate. ATP + L-Aspartate <=> ADP + 4-Phospho-L-aspartate (R00480, EC 2.7.2.4). Catalysed by aspartate kinase: LROSL1_2374.
  4-Phospho-L-aspartate => L-Aspartate 4-semialdehyde. L-Aspartate 4-semialdehyde + Orthophosphate + NADP+ <=> 4-Phospho-L-aspartate + NADPH + H+ (R02291, EC 1.2.1.11). Catalysed by aspartate-semialdehyde dehydrogenase: LROSL1_2367.
  2-Oxoglutarate => Succinyl-CoA. 2-Oxoglutarate + CoA + NAD+ <=> Succinyl-CoA + CO2 + NADH + H+ (R08549, EC 1.2.1.105). Catalysed by dihydrolipoyl dehydrogenase: LROSL1_1453.
  2-Oxoadipate => Glutaryl-CoA. 2-Oxoadipate + CoA + NAD+ <=> Glutaryl-CoA + CO2 + NADH + H+ (R01933, EC 1.2.1.-). Catalysed by dihydrolipoyl dehydrogenase: LROSL1_1453.
  2-Oxoadipate <=> L-2-Aminoadipate. L-2-Aminoadipate + 2-Oxoglutarate <=> 2-Oxoadipate + L-Glutamate (R01939, EC 2.6.1.39). Catalysed by 2-aminoadipate transaminase: LROSL1_2198.
  Pyruvate => Acetyl-CoA. Pyruvate + CoA + NAD+ <=> Acetyl-CoA + CO2 + NADH + H+ (R00209, EC 1.2.1.104). Catalysed by pyruvate dehydrogenase E1 component subunit alpha: LROSL1_1456; pyruvate dehydrogenase E1 component subunit beta: LROSL1_1455; dihydrolipoyl dehydrogenase: LROSL1_1453; pyruvate dehydrogenase E2 component (dihydrolipoyllysine-residue acetyltransferase): LROSL1_1454.
  (S)-2-Acetolactate => (R)-Acetoin. (S)-2-Acetolactate <=> (R)-Acetoin + CO2 (R02948, EC 4.1.1.5). Catalysed by acetolactate decarboxylase: LROSL1_1647.
  3-Methyl-2-oxobutanoic acid => 2-Methylpropanoyl-CoA. 3-Methyl-2-oxobutanoic acid + CoA + NAD+ <=> 2-Methylpropanoyl-CoA + CO2 + NADH + H+ (R01210, EC 1.2.1.25). Catalysed by dihydrolipoyl dehydrogenase: LROSL1_1453.
  (S)-3-Methyl-2-oxopentanoic acid => (S)-2-Methylbutanoyl-CoA. (S)-3-Methyl-2-oxopentanoic acid + CoA + NAD+ <=> (S)-2-Methylbutanoyl-CoA + CO2 + NADH + H+ (R03171, EC 1.2.1.25). Catalysed by dihydrolipoyl dehydrogenase: LROSL1_1453.
  4-Methyl-2-oxopentanoate => 3-Methylbutanoyl-CoA. 4-Methyl-2-oxopentanoate + CoA + NAD+ <=> 3-Methylbutanoyl-CoA + CO2 + NADH + H+ (R01651, EC 1.2.1.25). Catalysed by dihydrolipoyl dehydrogenase: LROSL1_1453.
  L-Alanine <=> Pyruvate. L-Alanine + Glyoxylate <=> Pyruvate + Glycine (R00369, EC 2.6.1.-). Catalysed by 2-aminoadipate transaminase: LROSL1_2198.

This pathway is 2-Oxocarboxylic acid metabolism - Furfurilactobacillus rossiae.
KEGG pathway lros01210
Class: Pathway map

Modules complete in this genome
  Pyruvate oxidation, pyruvate => acetyl-CoA (M00307)
